AGORA2 Escherichia coli M863: Cell wall biosynthesis
Organism: Escherichia coli M863
39 reactions and 38 genes.

1. R07384 (CDPEAS)
   CMP + 2 H+ + Plasmenylethanolamine ⇌ 1-Alkenyl-2-acylglycerol + CDP-ethanolamine(1-)  (cytosol)
   Genes: WP_000964122.1 or ERJG_RS05580

2. Ethanolamine ammonia-lyase (ETHAAL), EC 4.3.1.7
   Ethanolamine → Acetaldehyde + Ammonium  (cytosol)
   Genes: (WP_000769961.1 or ERJG_RS19445) or ERJG_RS19450 or (WP_000423752.1 or ERJG_RS15465)

3. Ethanolamine phosphorylase (ETHAP), EC 4.99.1.-
   Ethanolamine + phosphate → (2-Aminoethyl)phosphonate + Hydrogen peroxide  (cytosol)
   Genes: ERJG_RS11830

4. glucosamine-1-phosphate N-acetyltransferase (G1PACT), EC 2.3.1.157
   Acetyl-CoA + D-Glucosamine 1-phosphate → N-Acetyl-D-glucosamine 1-phosphate + CoA + H+  (cytosol)
   Genes: 656420.3.2996_5_4.peg

5. glutamine synthetase (uaaAgld) (GLNSP1), EC 6.3.1.2
   ATP + Ammonium + Undecaprenyl-diphospho-N-acetylmuramoyl-(N-acetylglucosamine)-L-alanyl-D-glutamyl-L-lysyl-D-alanyl-D-alanine → ADP + H+ + phosphate + Undecaprenyl-diphospho-N-acetylmuramoyl-(N-acetylglucosamine)-L-alanyl-D-glutaminyl-L-lysyl-D-alanyl-D-alanine  (cytosol)
   Genes: ERJG_RS03160

6. 3-hydroxybutyryl-CoA dehydrogenase (HBCD), EC 1.1.1.157
   3-hydroxyadipyl-CoA + NAD+ → 2 H+ + NADH + 3-Oxoadipyl-CoA  (cytosol)

7. Hexadecanoyl(palmitoyl)-glycerol-3-phosphate O-acyltransferase (HDG3PACT)
   Glycerol 3-phosphate + fa6coa,Iso-C16:0 CoA Isohexadecanoyl-CoA ⇌ 1-hexadecanoyl-sn-glycerol 3-phosphate + CoA  (cytosol)
   Genes: (WP_001272796.1 or ERJG_RS09620) or (ERJG_RS13240 and ERJG_RS15660)

8. phosphoglucosamine mutase (PGAMT), EC 5.4.2.10
   D-Glucosamine 1-phosphate ⇌ D-Glucosamine 6-phosphate  (cytosol)
   Genes: 656420.3.2391_3.peg

9. Stearoyl-glycerol-3-phosphate O-acyltransferase (SGAT)
   Glycerol 3-phosphate + Stearoyl-CoA (n-C18:0CoA) → 1-octadecanoyl-sn-glycerol 3-phosphate + CoA  (cytosol)
   Genes: (ERJG_RS09620 or WP_001272796.1) or (ERJG_RS13240 and ERJG_RS15660)

10. Tetradecanoyl-CoA(myristoyl)-glycerol-3-phosphate O-acyltransferase (TDG3PACT)
   Glycerol 3-phosphate + Tetradecanoyl-CoA (n-C14:0CoA) ⇌ 1-tetradecanoyl-sn-glycerol 3-phosphate + CoA  (cytosol)
   Genes: (WP_001272796.1 or ERJG_RS09620) or (ERJG_RS13240 and ERJG_RS15660)

11. dTDP-4-amino-4,6-dideoxy-D-glucose transaminase (TDPAGTA), EC 2.6.1.59
   dTDP-4-dehydro-6-deoxy-alpha-D-glucose(2-) + L-glutamate → 2-Oxoglutarate + dTDP-4-amino-4,6-dideoxy-D-galactose  (cytosol)
   Genes: ERJG_RS02020

12. dTDP-4-amino-4,6-dideoxy-D-glucose acetyltransferase (TDPADGAT), EC 2.3.1.210
   Acetyl-CoA + dTDP-4-amino-4,6-dideoxy-D-galactose → CoA + dTDP-4-acetamido-4,6-dideoxy-D-galactose + H+  (cytosol)
   Genes: ERJG_RS02025

13. DTDP-4-Dehydrorhamnose 3, 5-Epimerase (TDPDRE), EC 5.1.3.13
   dTDP-4-dehydro-6-deoxy-alpha-D-glucose(2-) → dTDP-4-dehydro-6-deoxy-L-mannose(2-)  (cytosol)
   Genes: WP_001028394.1 or ERJG_RS21580

14. myristoyl-lipoteichoic acid synthesis (n=24), linked, N-acetylglucosamine substituted (TECA5S140), EC 2.7.8.-
   Myristoyllipoteichoic acid (n=24), linked, unsubstituted + 24 UDP-N-acetyl-alpha-D-glucosamine(2-) ⇌ 24 H+ + Myristoyllipoteichoic acid (n=24), linked, N-acetyl-D-glucosamine + 24 UDP  (cytosol)
   Genes: ERJG_RS02055

15. palmitoyl-lipoteichoic acid synthesis (n=24), linked, N-acetylglucosamine substituted (TECA5S160), EC 2.7.8.-
   Palmitoyllipoteichoic acid (n=24), linked, unsubstituted + 24 UDP-N-acetyl-alpha-D-glucosamine(2-) ⇌ 24 H+ + Palmitoyllipoteichoic acid (n=24), linked, N-acetyl-D-glucosamine + 24 UDP  (cytosol)
   Genes: ERJG_RS02055

16. stearoyl-lipoteichoic acid synthesis (n=24), linked, N-acetylglucosamine substituted (TECA5S180), EC 2.7.8.-
   Stearoyllipoteichoic acid (n=24), linked, unsubstituted + 24 UDP-N-acetyl-alpha-D-glucosamine(2-) ⇌ 24 H+ + Stearoyllipoteichoic acid (n=24), linked, N-acetyl-D-glucosamine + 24 UDP  (cytosol)
   Genes: ERJG_RS02055

17. anteisopentadecanoyl-lipoteichoic acid synthesis (n=24), linked, N-acetylglucosamine substituted (TECA5SAI15), EC 2.7.8.-
   Anteisopentadecanoyllipoteichoic acid (n=24), linked, unsubstituted + 24 UDP-N-acetyl-alpha-D-glucosamine(2-) ⇌ Anteisopentadecanoyllipoteichoic acid (n=24), linked, N-acetyl-D-glucosamine + 24 H+ + 24 UDP  (cytosol)
   Genes: ERJG_RS02055

18. anteisoheptadecanoyl-lipoteichoic acid synthesis (n=24), linked, N-acetylglucosamine substituted (TECA5SAI17), EC 2.7.8.-
   Anteisoheptadecanoyllipoteichoic acid (n=24), linked, unsubstituted + 24 UDP-N-acetyl-alpha-D-glucosamine(2-) ⇌ Anteisoheptadecanoyllipoteichoic acid (n=24), linked, N-acetyl-D-glucosamine + 24 H+ + 24 UDP  (cytosol)
   Genes: ERJG_RS02055

19. isotetradecanoyl-lipoteichoic acid synthesis (n=24), linked, N-acetylglucosamine substituted (TECA5SI14), EC 2.7.8.-
   Isotetradecanoyllipoteichoic acid (n=24), linked, unsubstituted + 24 UDP-N-acetyl-alpha-D-glucosamine(2-) ⇌ 24 H+ + Isotetradecanoyllipoteichoic acid (n=24), linked, N-acetyl-D-glucosamine + 24 UDP  (cytosol)
   Genes: ERJG_RS02055

20. isopentadecanoyl-lipoteichoic acid synthesis (n=24), linked, N-acetylglucosamine substituted (TECA5SI15), EC 2.7.8.-
   Isopentadecanoyllipoteichoic acid (n=24), linked, unsubstituted + 24 UDP-N-acetyl-alpha-D-glucosamine(2-) ⇌ 24 H+ + Isopentadecanoyllipoteichoic acid (n=24), linked, N-acetyl-D-glucosamine + 24 UDP  (cytosol)
   Genes: ERJG_RS02055

21. isohexadecanoyl-lipoteichoic acid synthesis (n=24), linked, N-acetylglucosamine substituted (TECA5SI16), EC 2.7.8.-
   Isohexadecanoyllipoteichoic acid (n=24), linked, unsubstituted + 24 UDP-N-acetyl-alpha-D-glucosamine(2-) ⇌ 24 H+ + Isohexadecanoyllipoteichoic acid (n=24), linked, N-acetyl-D-glucosamine + 24 UDP  (cytosol)
   Genes: ERJG_RS02055

22. isoheptadecanoyl-lipoteichoic acid synthesis (n=24), linked, N-acetylglucosamine substituted (TECA5SI17), EC 2.7.8.-
   Isoheptadecanoyllipoteichoic acid (n=24), linked, unsubstituted + 24 UDP-N-acetyl-alpha-D-glucosamine(2-) ⇌ 24 H+ + Isoheptadecanoyllipoteichoic acid (n=24), linked, N-acetyl-D-glucosamine + 24 UDP  (cytosol)
   Genes: ERJG_RS02055

23. UDP-N-acetylenolpyruvoylglucosamine reductase (UAPGR), EC 1.1.1.158
   H+ + NADPH + UDP-N-acetyl-3-O-(1-carboxyvinyl)-D-glucosamine → NADP+ + UDP-N-acetylmuramate  (cytosol)
   Genes: WP_001016657.1 or ERJG_RS00665

24. UDP-N-acetylmuramoyl-L-alanine synthetase (UAMAS), EC 6.3.2.8
   L-alanine + ATP + UDP-N-acetylmuramate → ADP + H+ + phosphate + UDP-N-acetylmuramoyl-L-alanine  (cytosol)
   Genes: ERJG_RS05600 or (WP_000044827.1 or WP_000919226.1)

25. UDP-N-acetylmuramoyl-L-alanyl-D-glutamate synthetase (UAMAGS), EC 6.3.2.9
   ATP + D-Glutamate + UDP-N-acetylmuramoyl-L-alanine → ADP + H+ + phosphate + UDP-N-acetylmuramoyl-L-alanyl-D-glutamate  (cytosol)
   Genes: ERJG_RS05585

26. UDP-N-acetylmuramoyl-L-alanyl-D-glutamate:L-lysine ligase (AMAGLL)
   ATP + L-lysine + UDP-N-acetylmuramoyl-L-alanyl-D-glutamate ⇌ ADP + H+ + phosphate + UDP-N-acetylmuramoyl-L-alanyl-alpha-D-glutamyl-L-lysine  (cytosol)
   Genes: ERJG_RS14005 or WP_000192740.1

27. UDP-N-acetylmuramoyl-L-alanyl-D-glutamyl-meso-2,6-diaminopimelate synthetase (UAAGDS), EC 6.3.2.13
   meso-2,6-Diaminoheptanedioate + ATP + UDP-N-acetylmuramoyl-L-alanyl-D-glutamate → ADP + H+ + phosphate + UDP-N-acetylmuramoyl-L-alanyl-D-gamma-glutamyl-meso-2,6-diaminopimelate  (cytosol)
   Genes: ERJG_RS05570

28. UDP-N-acetylmuramoyl-L-alanyl-D-glutamyl-meso-2,6-diaminopimeloyl-D-alanyl-D-alanine synthetase (UGMDDS), EC 6.3.2.15
   D-Alanyl-D-alanine + ATP + UDP-N-acetylmuramoyl-L-alanyl-D-gamma-glutamyl-meso-2,6-diaminopimelate → ADP + H+ + phosphate + UDP-N-acetylmuramoyl-L-alanyl-D-glutamyl-meso-2,6-diaminopimeloyl-D-alanyl-D-alanine  (cytosol)

29. phospho-N-acetylmuramoyl-pentapeptide-transferase (meso-2,6-diaminopimelate) (PAPPT3), EC 2.7.8.13
   Undecaprenyl phosphate + UDP-N-acetylmuramoyl-L-alanyl-D-glutamyl-meso-2,6-diaminopimeloyl-D-alanyl-D-alanine → Undecaprenyl-diphospho-N-acetylmuramoyl-L-alanyl-D-glutamyl-meso-2,6-diaminopimeloyl-D-alanyl-D-alanine + UMP  (cytosol)
   Genes: ERJG_RS05580 or WP_000964122.1

30. UDP-N-acetylglucosamine-N-acetylmuramyl-(pentapeptide)pyrophosphoryl-undecaprenol N-acetylglucosamine transferase (UAGPT3), EC 2.4.1.227
   UDP-N-acetyl-alpha-D-glucosamine(2-) + Undecaprenyl-diphospho-N-acetylmuramoyl-L-alanyl-D-glutamyl-meso-2,6-diaminopimeloyl-D-alanyl-D-alanine → H+ + Undecaprenyl-diphospho-N-acetylmuramoyl-(N-acetylglucosamine)-L-ala-D-glu-meso-2,6-diaminopimeloyl-D-ala-D-ala + UDP  (cytosol)
   Genes: WP_000016571.1 or ERJG_RS05595

31. glutamine synthetase (uaagmda) (GLNSP3), EC 6.3.1.2
   ATP + Ammonium + Undecaprenyl-diphospho-N-acetylmuramoyl-(N-acetylglucosamine)-L-ala-D-glu-meso-2,6-diaminopimeloyl-D-ala-D-ala → ADP + H+ + phosphate + Undecaprenyl-diphospho-N-acetylmuramoyl-(N-acetylglucosamine)-L-alanyl-D-glutaminyl-meso-2,6-diaminopimeloyl-D-alanyl-D-alanine  (cytosol)
   Genes: ERJG_RS03160

32. Peptidoglycan subunit synthesis (PEPGLY)
   Peptidoglycan polymer (n-1 subunits) + H+ + Undecaprenyl-diphospho-N-acetylmuramoyl-(N-acetylglucosamine)-L-ala-D-glu-meso-2,6-diaminopimeloyl-D-ala-D-ala → Peptidoglycan polymer (n subunits) + CO2 + Undecaprenyl diphosphate  (cytosol)
   Genes: ERJG_RS05875 or ERJG_RS11725

33. undecaprenyl-diphosphatase (UDCPDP), EC 3.6.1.27
   H2O + Undecaprenyl diphosphate → H+ + phosphate + Undecaprenyl phosphate  (cytosol)
   Genes: WP_001305111.1 or ERJG_RS13250 or WP_001354870.1

34. UDP-N-acetylglucosamine:undecaprenylphosphate N-acetylglucosamine -1-phosphate transferase (ACGAMT), EC 2.7.8.33
   UDP-N-acetyl-alpha-D-glucosamine(2-) + Undecaprenyl phosphate → UMP + Undecaprenyl diphospho N-acetyl-glucosamine  (cytosol)
   Genes: ERJG_RS02055

35. phospho-N-acetylmuramoyl-pentapeptide-transferase (gamma-glutamate) (PAPPT2), EC 2.7.8.13
   UDP-N-acetylmuramoyl-L-alanyl-gamma-D-glutamyl-L-lysyl-D-alanyl-D-alanine + Undecaprenyl phosphate → Undecaprenyl-diphospho-N-acetylmuramoyl-L-alanyl-gamma-D-glutamyl-L-lysyl-D-alanyl-D-alanine + UMP  (cytosol)
   Genes: WP_000964122.1 or ERJG_RS05580

36. UDP-N-acetylglucosamine-N-acetylmuramyl-(pentapeptide)pyrophosphoryl-undecaprenol N-acetylglucosamine transferase (UAGPT2), EC 2.4.1.227
   Undecaprenyl-diphospho-N-acetylmuramoyl-L-alanyl-gamma-D-glutamyl-L-lysyl-D-alanyl-D-alanine + UDP-N-acetyl-alpha-D-glucosamine(2-) → H+ + Undecaprenyl-diphospho-N-acetylmuramoyl-(N-acetylglucosamine)-L-alanyl-gamma-D-glutamyl-L-lysyl-D-alanyl-D-alanine + UDP  (cytosol)
   Genes: WP_000016571.1 or ERJG_RS05595

37. glutamine synthetase (uaaGgla) (GLNSP2), EC 6.3.1.2
   ATP + Ammonium + Undecaprenyl-diphospho-N-acetylmuramoyl-(N-acetylglucosamine)-L-alanyl-gamma-D-glutamyl-L-lysyl-D-alanyl-D-alanine → ADP + H+ + phosphate + Undecaprenyl-diphospho-N-acetylmuramoyl-(N-acetylglucosamine)-L-alanyl-D-isoglutaminyl-L-lysyl-D-alanyl-D-alanine  (cytosol)
   Genes: ERJG_RS03160

38. Undecaprenyl diphosphate synthase (UDCPDPS), EC 2.5.1.31
   Farnesyl diphosphate + 8 Isopentenyl diphosphate → 8 Diphosphate + Undecaprenyl diphosphate  (cytosol)
   Genes: ERJG_RS05995

39. URFGTT, EC 2.1.1.-
   2-Octaprenyl-6-methoxy-1,4-benzoquinone + S-Adenosyl-L-methionine → 2-Octaprenyl-3-methyl-6-methoxy-1,4-benzoquinone + S-Adenosyl-L-homocysteine + H+  (cytosol)
   Genes: 656420.3.4800_13.peg

Genes: ERJG_RS02055, ERJG_RS14005, WP_000192740.1, WP_000964122.1, ERJG_RS05580, WP_000769961.1, ERJG_RS19445, ERJG_RS19450, WP_000423752.1, ERJG_RS15465, ERJG_RS11830, 656420.3.2996_5_4.peg, ERJG_RS03160, WP_001272796.1, ERJG_RS09620, ERJG_RS13240, ERJG_RS15660, ERJG_RS05875, ERJG_RS11725, 656420.3.2391_3.peg, ERJG_RS02025, ERJG_RS02020, WP_001028394.1, ERJG_RS21580, ERJG_RS05570, WP_000016571.1, ERJG_RS05595, ERJG_RS05585, ERJG_RS05600, WP_000044827.1, WP_000919226.1, WP_001016657.1, ERJG_RS00665, WP_001305111.1, ERJG_RS13250, WP_001354870.1, ERJG_RS05995, 656420.3.4800_13.peg